# Nucleotide metabolism - Streptantibioticus cattleyicolor NRRL 8057 = DSM 46488
KEGG pathway scy01232
Organism: Streptantibioticus cattleyicolor NRRL 8057 = DSM 46488 (Prokaryotes > Bacteria > Actinomycetota > Streptantibioticus)
Projected from a reference pathway through KEGG orthologs, so not all of it need apply to this organism.
Class: Pathway map

Deoxyribonucleotide biosynthesis, ADP/GDP/CDP/UDP => dATP/dGTP/dCTP/dUTP (module M00053, complete in this genome):
Step 1: ADP => dADP. dADP + Thioredoxin disulfide + H2O <=> Thioredoxin + ADP (R02017, EC 1.17.4.1). Catalysed by ribonucleoside-diphosphate reductase alpha chain: SCATT_40770, SCATT_45690; ribonucleoside-diphosphate reductase beta chain: SCATT_40760.
Step 2: dADP <=> dATP. ATP + dADP <=> ADP + dATP (R01137, EC 2.7.4.6). Catalysed by nucleoside-diphosphate kinase: SCATT_17280.
Step 3: New starting compound: GDP => dGDP. dGDP + Thioredoxin disulfide + H2O <=> GDP + Thioredoxin (R02019, EC 1.17.4.1). Catalysed by ribonucleoside-diphosphate reductase alpha chain: SCATT_40770, SCATT_45690; ribonucleoside-diphosphate reductase beta chain: SCATT_40760.
Step 4: dGDP <=> dGTP. ATP + dGDP <=> ADP + dGTP (R01857, EC 2.7.4.6). Catalysed by nucleoside-diphosphate kinase: SCATT_17280.
Step 5: New starting compound: CDP => dCDP. dCDP + Thioredoxin disulfide + H2O <=> Thioredoxin + CDP (R02024, EC 1.17.4.1). Catalysed by ribonucleoside-diphosphate reductase alpha chain: SCATT_40770, SCATT_45690; ribonucleoside-diphosphate reductase beta chain: SCATT_40760.
Step 6: dCDP <=> dCTP. ATP + dCDP <=> ADP + dCTP (R02326, EC 2.7.4.6). Catalysed by nucleoside-diphosphate kinase: SCATT_17280.
Step 7: New starting compound: UDP <=> dUDP. dUDP + Thioredoxin disulfide + H2O <=> Thioredoxin + UDP (R02018, EC 1.17.4.1). Catalysed by ribonucleoside-diphosphate reductase alpha chain: SCATT_40770, SCATT_45690; ribonucleoside-diphosphate reductase beta chain: SCATT_40760.
Step 8: dUDP <=> dUTP. ATP + dUDP <=> ADP + dUTP (R02331, EC 2.7.4.6). Catalysed by nucleoside-diphosphate kinase: SCATT_17280.

Pyrimidine deoxyribonucleotide biosynthesis, UDP => dTTP (module M00938, complete in this genome):
Step 1: UDP <=> dUDP. Reaction R02018 (SCATT_40770, SCATT_45690, SCATT_40760), as in step 7 of module M00053.
Step 2: dUDP <=> dUTP. Reaction R02331 (SCATT_17280), as in step 8 of module M00053.
Step 3: dUTP => dUMP. dUTP + H2O <=> dUMP + Diphosphate (R02100, EC 3.6.1.23). Catalysed by dUTP diphosphatase: SCATT_46310.
Step 4: dUMP => dTMP. 5,10-Methylenetetrahydrofolate + dUMP + NADPH + H+ <=> Tetrahydrofolate + dTMP + NADP+ (R06613, EC 2.1.1.148). Catalysed by thymidylate synthase (FAD): SCATT_45100.
Step 5: dTMP => dTDP. ATP + dTMP <=> ADP + dTDP (R02094, EC 2.7.4.9). Catalysed by dTMP kinase: SCATT_28450.
Step 6: dTDP <=> dTTP. ATP + dTDP <=> ADP + dTTP (R02093, EC 2.7.4.6). Catalysed by nucleoside-diphosphate kinase: SCATT_17280.

Guanine ribonucleotide biosynthesis, IMP => GDP,GTP (module M00050, complete in this genome):
Step 1: IMP => Xanthosine 5'-phosphate. IMP + NAD+ + H2O <=> Xanthosine 5'-phosphate + NADH + H+ (R01130, EC 1.1.1.205). Catalysed by IMP dehydrogenase: SCATT_36520, SCATT_36530.
Step 2: Xanthosine 5'-phosphate => GMP. ATP + Xanthosine 5'-phosphate + Ammonia <=> AMP + Diphosphate + GMP (R01230, EC 6.3.5.2). Catalysed by GMP synthase (glutamine-hydrolysing): SCATT_36680. Alternatively: ATP + Xanthosine 5'-phosphate + L-Glutamine + H2O <=> AMP + Diphosphate + GMP + L-Glutamate (R01231, EC 6.3.5.2). Catalysed by GMP synthase (glutamine-hydrolysing): SCATT_36680.
Step 3: GMP <=> GDP. ATP + GMP <=> ADP + GDP (R00332, EC 2.7.4.8). Catalysed by guanylate kinase: SCATT_53430.
Step 4: GDP <=> GTP. ATP + GDP <=> ADP + GTP (R00330, EC 2.7.4.6). Catalysed by nucleoside-diphosphate kinase: SCATT_17280.

Pyrimidine ribonucleotide biosynthesis, UMP => UDP/UTP,CDP/CTP (module M00052, complete in this genome):
Step 1: UMP <=> UDP. ATP + UMP <=> ADP + UDP (R00158, EC 2.7.4.22). Catalysed by uridylate kinase: SCATT_44450.
Step 2: UDP <=> UTP. ATP + UDP <=> ADP + UTP (R00156, EC 2.7.4.6). Catalysed by nucleoside-diphosphate kinase: SCATT_17280.
Step 3: UTP => CTP. ATP + UTP + Ammonia <=> ADP + Orthophosphate + CTP (R00571, EC 6.3.4.2). Catalysed by CTP synthase: SCATT_09720. Alternatively: ATP + UTP + L-Glutamine + H2O <=> ADP + Orthophosphate + CTP + L-Glutamate (R00573, EC 6.3.4.2). Catalysed by CTP synthase: SCATT_09720.
Step 4: CTP <=> CDP. ATP + CDP <=> ADP + CTP (R00570, EC 2.7.4.6). Catalysed by nucleoside-diphosphate kinase: SCATT_17280.

Adenine ribonucleotide degradation, AMP => Urate (module M00958, complete in this genome):
Step 1: AMP => IMP. Reaction R00181. No gene is listed for this step.
Step 2: IMP => Inosine. IMP + H2O <=> Inosine + Orthophosphate (R01126, EC 3.1.3.5). Catalysed by 5'-nucleotidase: SCATT_18960.
Step 3: From the substrate of step 1: AMP => Adenosine. AMP + H2O <=> Adenosine + Orthophosphate (R00183, EC 3.1.3.5). Catalysed by 5'-nucleotidase: SCATT_18960.
Step 4: Adenosine => Inosine. Adenosine + H2O <=> Inosine + Ammonia (R01560, EC 3.5.4.4). Catalysed by adenosine deaminase: SCATT_35460, SCATT_37800; purine-nucleoside/S-methyl-5'-thioadenosine phosphorylase / adenosine deaminase: SCATT_11980.
Step 5: Inosine <=> Hypoxanthine. Inosine + Orthophosphate <=> Hypoxanthine + alpha-D-Ribose 1-phosphate (R01863, EC 2.4.2.1). Catalysed by purine-nucleoside phosphorylase: SCATT_37960; purine-nucleoside/S-methyl-5'-thioadenosine phosphorylase / adenosine deaminase: SCATT_11980.
Step 6: Hypoxanthine => Xanthine. Hypoxanthine + NAD+ + H2O <=> Xanthine + NADH + H+ (R01768, EC 1.17.1.4). Catalysed by xanthine dehydrogenase YagR molybdenum-binding subunit: SCATT_55360, SCATT_p13410; xanthine dehydrogenase YagS FAD-binding subunit: SCATT_55390, SCATT_p13420; xanthine dehydrogenase YagT iron-sulfur-binding subunit: SCATT_55370, SCATT_p13430.
Step 7: Xanthine => Urate. Xanthine + NAD+ + H2O <=> Urate + NADH + H+ (R02103, EC 1.17.1.4). Catalysed by xanthine dehydrogenase YagR molybdenum-binding subunit: SCATT_55360, SCATT_p13410; xanthine dehydrogenase YagS FAD-binding subunit: SCATT_55390, SCATT_p13420; xanthine dehydrogenase YagT iron-sulfur-binding subunit: SCATT_55370, SCATT_p13430.

Adenine ribonucleotide biosynthesis, IMP => ADP,ATP (module M00049, complete in this genome):
Step 1: IMP => N6-(1,2-Dicarboxyethyl)-AMP. GTP + IMP + L-Aspartate <=> GDP + Orthophosphate + N6-(1,2-Dicarboxyethyl)-AMP (R01135, EC 6.3.4.4). Catalysed by adenylosuccinate synthase: SCATT_33240.
Step 2: N6-(1,2-Dicarboxyethyl)-AMP => AMP. N6-(1,2-Dicarboxyethyl)-AMP <=> Fumarate + AMP (R01083, EC 4.3.2.2). Catalysed by adenylosuccinate lyase: SCATT_03710.
Step 3: AMP <=> ADP. ATP + AMP <=> 2 ADP (R00127, EC 2.7.4.3). Catalysed by adenylate kinase: SCATT_36050.
Step 4: ADP <=> ATP. ATP + NDP <=> ADP + Nucleoside triphosphate (R00331, EC 2.7.4.6). Catalysed by nucleoside-diphosphate kinase: SCATT_17280.

Guanine ribonucleotide degradation, GMP => Urate (module M00959, complete in this genome):
Step 1: GMP => Guanosine. GMP + H2O <=> Guanosine + Orthophosphate (R01227, EC 3.1.3.5). Catalysed by 5'-nucleotidase: SCATT_18960.
Step 2: Guanosine <=> Guanine. Guanosine + Orthophosphate <=> Guanine + alpha-D-Ribose 1-phosphate (R02147, EC 2.4.2.1). Catalysed by purine-nucleoside phosphorylase: SCATT_37960; purine-nucleoside/S-methyl-5'-thioadenosine phosphorylase / adenosine deaminase: SCATT_11980.
Step 3: Guanine => Xanthine. Guanine + H2O <=> Xanthine + Ammonia (R01676, EC 3.5.4.3). Catalysed by guanine deaminase: SCATT_p02660.
Step 4: Xanthine => Urate. Reaction R02103 (SCATT_55360, SCATT_p13410, SCATT_55390, SCATT_p13420, SCATT_55370, SCATT_p13430), as in step 7 of module M00958.

Further reactions:
* Adenine <=> AMP. AMP + Diphosphate <=> Adenine + 5-Phospho-alpha-D-ribose 1-diphosphate (R00190, EC 2.4.2.7). Catalysed by adenine phosphoribosyltransferase: SCATT_53060.
* Adenine => Hypoxanthine. Adenine + H2O <=> Hypoxanthine + Ammonia (R01244, EC 3.5.4.2). Catalysed by adenine deaminase: SCATT_15930.
* Hypoxanthine => IMP. IMP + Diphosphate <=> Hypoxanthine + 5-Phospho-alpha-D-ribose 1-diphosphate (R01132, EC 2.4.2.8). Catalysed by hypoxanthine phosphoribosyltransferase: SCATT_26360.
* GMP => IMP. IMP + Ammonia + NADP+ <=> GMP + NADPH + H+ (R01134, EC 1.7.1.7). Catalysed by GMP reductase: SCATT_53580.
* dGTP => Deoxyguanosine. dGTP + H2O <=> Deoxyguanosine + Triphosphate (R01856, EC 3.1.5.1). Catalysed by dGTPase: SCATT_15380.
* dGMP => Deoxyguanosine. dGMP + H2O <=> Deoxyguanosine + Orthophosphate (R01968, EC 3.1.3.5). Catalysed by 5'-nucleotidase: SCATT_18960.
* Deoxyguanosine <=> Guanine. Deoxyguanosine + Orthophosphate <=> Guanine + 2-Deoxy-D-ribose 1-phosphate (R01969, EC 2.4.2.1). Catalysed by purine-nucleoside phosphorylase: SCATT_37960.
* Guanine => GMP. GMP + Diphosphate <=> Guanine + 5-Phospho-alpha-D-ribose 1-diphosphate (R01229, EC 2.4.2.8). Catalysed by hypoxanthine phosphoribosyltransferase: SCATT_26360.
* dGMP <=> dGDP. ATP + dGMP <=> ADP + dGDP (R02090, EC 2.7.4.8). Catalysed by guanylate kinase: SCATT_53430.
* Cytosine => Uracil. Cytosine + H2O <=> Uracil + Ammonia (R00974, EC 3.5.4.1). Catalysed by cytosine/creatinine deaminase: SCATT_35400.
* Uracil => UMP. UMP + Diphosphate <=> Uracil + 5-Phospho-alpha-D-ribose 1-diphosphate (R00966, EC 2.4.2.9). Catalysed by uracil phosphoribosyltransferase: SCATT_29550; pyrimidine operon attenuation protein / uracil phosphoribosyltransferase: SCATT_53340.
* UMP => Uridine. UMP + H2O <=> Uridine + Orthophosphate (R00963, EC 3.1.3.5). Catalysed by 5'-nucleotidase: SCATT_18960.
* Uridine => UMP. ATP + Uridine <=> ADP + UMP (R00964, EC 2.7.1.48). Catalysed by uridine kinase: SCATT_18850, SCATT_37890.
* Uridine => UMP. GTP + Uridine <=> GDP + UMP (R00968, EC 2.7.1.48). Catalysed by uridine kinase: SCATT_18850, SCATT_37890.
* CMP => Cytidine. CMP + H2O <=> Cytidine + Orthophosphate (R00511, EC 3.1.3.5). Catalysed by 5'-nucleotidase: SCATT_18960.
* Cytidine => CMP. ATP + Cytidine <=> ADP + CMP (R00513, EC 2.7.1.48). Catalysed by uridine kinase: SCATT_18850, SCATT_37890.
* CMP <=> CDP. ATP + CMP <=> ADP + CDP (R00512, EC 2.7.4.25). Catalysed by CMP/dCMP kinase: SCATT_09610.
* Cytidine => CMP. GTP + Cytidine <=> GDP + CMP (R00517, EC 2.7.1.48). Catalysed by uridine kinase: SCATT_18850, SCATT_37890.
* Cytidine => Uridine. Cytidine + H2O <=> Uridine + Ammonia (R01878, EC 3.5.4.5). Catalysed by cytidine deaminase: SCATT_37730, SCATT_p01500.
* dUMP => dUDP. ATP + dUMP <=> ADP + dUDP (R02098, EC 2.7.4.9). Catalysed by dTMP kinase: SCATT_28450.
* dUMP => Deoxyuridine. dUMP + H2O <=> Deoxyuridine + Orthophosphate (R02102, EC 3.1.3.5). Catalysed by 5'-nucleotidase: SCATT_18960.
* Deoxyuridine => dUMP. ATP + Deoxyuridine <=> ADP + dUMP (R02099, EC 2.7.1.21). Catalysed by thymidine kinase: SCATT_46130.
* dCMP => Deoxycytidine. dCMP + H2O <=> Deoxycytidine + Orthophosphate (R01664, EC 3.1.3.5). Catalysed by 5'-nucleotidase: SCATT_18960.
* dCMP <=> dCDP. ATP + dCMP <=> ADP + dCDP (R01665, EC 2.7.4.25). Catalysed by CMP/dCMP kinase: SCATT_09610.
* Deoxycytidine => Deoxyuridine. Deoxycytidine + H2O <=> Deoxyuridine + Ammonia (R02485, EC 3.5.4.5). Catalysed by cytidine deaminase: SCATT_37730, SCATT_p01500.
* dCTP => dUTP. dCTP + H2O <=> dUTP + Ammonia (R02325, EC 3.5.4.13). Catalysed by dCTP deaminase: SCATT_32980.
* dTMP => Thymidine. dTMP + H2O <=> Thymidine + Orthophosphate (R01569, EC 3.1.3.5). Catalysed by 5'-nucleotidase: SCATT_18960.
* Thymidine => dTMP. ATP + Thymidine <=> ADP + dTMP (R01567, EC 2.7.1.21). Catalysed by thymidine kinase: SCATT_46130.
* Thymidine <=> Thymine. Thymidine + Orthophosphate <=> Thymine + 2-Deoxy-D-ribose 1-phosphate (R01570, EC 2.4.2.4). Catalysed by thymidine phosphorylase: SCATT_37740.
* dTTP => dTMP. dTTP + H2O <=> dTMP + Diphosphate (R11323, EC 3.6.1.-). Catalysed by nucleoside triphosphate pyrophosphatase: SCATT_38070.
* Adenosine <=> AMP. ATP + Adenosine <=> ADP + AMP (R00185, EC 2.7.1.20). Catalysed by adenosine kinase: SCATT_12830.
* Adenosine <=> Adenine. Adenosine + Orthophosphate <=> Adenine + alpha-D-Ribose 1-phosphate (R01561, EC 2.4.2.1). Catalysed by purine-nucleoside phosphorylase: SCATT_37960; purine-nucleoside/S-methyl-5'-thioadenosine phosphorylase / adenosine deaminase: SCATT_11980.
* Xanthine => Xanthosine 5'-phosphate. Xanthosine 5'-phosphate + Diphosphate <=> Xanthine + 5-Phospho-alpha-D-ribose 1-diphosphate (R02142, EC 2.4.2.8). Catalysed by hypoxanthine phosphoribosyltransferase: SCATT_26360.
* Xanthosine 5'-phosphate => Xanthosine. Xanthosine 5'-phosphate + H2O <=> Xanthosine + Orthophosphate (R02719, EC 3.1.3.5). Catalysed by 5'-nucleotidase: SCATT_18960.
* Xanthosine <=> Xanthine. Xanthosine + Orthophosphate <=> Xanthine + alpha-D-Ribose 1-phosphate (R02297, EC 2.4.2.1). Catalysed by purine-nucleoside phosphorylase: SCATT_37960.
* UTP => UMP. UTP + H2O <=> UMP + Diphosphate (R00662, EC 3.6.1.-). Catalysed by nucleoside triphosphate pyrophosphatase: SCATT_38070.
* CTP => CMP. CTP + H2O <=> CMP + Diphosphate (R00515, EC 3.6.1.-). Catalysed by nucleoside triphosphate pyrophosphatase: SCATT_38070.
* XTP => Xanthosine 5'-phosphate. XTP + H2O <=> Xanthosine 5'-phosphate + Diphosphate (R02720, EC 3.6.1.66). Catalysed by XTP/dITP diphosphohydrolase: SCATT_19260.
* dIDP <=> dITP. ATP + dIDP <=> ADP + dITP (R03530, EC 2.7.4.6). Catalysed by nucleoside-diphosphate kinase: SCATT_17280.
* dITP => 2'-Deoxyinosine 5'-phosphate. dITP + H2O <=> 2'-Deoxyinosine 5'-phosphate + Diphosphate (R03531, EC 3.6.1.66). Catalysed by XTP/dITP diphosphohydrolase: SCATT_19260.
* 2'-Deoxyinosine 5'-phosphate => Deoxyinosine. 2'-Deoxyinosine 5'-phosphate + H2O <=> Deoxyinosine + Orthophosphate (R12958, EC 3.1.3.5). Catalysed by 5'-nucleotidase: SCATT_18960.
* Deoxyinosine <=> Hypoxanthine. Deoxyinosine + Orthophosphate <=> Hypoxanthine + 2-Deoxy-D-ribose 1-phosphate (R02748, EC 2.4.2.1). Catalysed by purine-nucleoside phosphorylase: SCATT_37960.
* IDP <=> ITP. ATP + IDP <=> ADP + ITP (R00722, EC 2.7.4.6). Catalysed by nucleoside-diphosphate kinase: SCATT_17280.
* dAMP <=> dADP. ATP + dAMP <=> ADP + dADP (R01547, EC 2.7.4.3). Catalysed by adenylate kinase: SCATT_36050.
* dAMP => Deoxyadenosine. dAMP + H2O <=> Deoxyadenosine + Orthophosphate (R02088, EC 3.1.3.5). Catalysed by 5'-nucleotidase: SCATT_18960.
* Deoxyadenosine => Deoxyinosine. Deoxyadenosine + H2O <=> Deoxyinosine + Ammonia (R02556, EC 3.5.4.4). Catalysed by adenosine deaminase: SCATT_35460, SCATT_37800.
* Deoxyadenosine <=> Adenine. Deoxyadenosine + Orthophosphate <=> Adenine + 2-Deoxy-D-ribose 1-phosphate (R02557, EC 2.4.2.1). Catalysed by purine-nucleoside phosphorylase: SCATT_37960.

Modules complete in this genome:
* Adenine ribonucleotide biosynthesis, IMP => ADP,ATP (M00049)
* Guanine ribonucleotide biosynthesis, IMP => GDP,GTP (M00050)
* Pyrimidine ribonucleotide biosynthesis, UMP => UDP/UTP,CDP/CTP (M00052)
* Deoxyribonucleotide biosynthesis, ADP/GDP/CDP/UDP => dATP/dGTP/dCTP/dUTP (M00053)
* Pyrimidine deoxyribonucleotide biosynthesis, UDP => dTTP (M00938)
* Guanine ribonucleotide degradation, GMP => Urate (M00959)
* Adenine ribonucleotide degradation, AMP => Urate (M00958)
